One subsystem of SRR9220606.asm1 (Gibbons-Lab/2021_microbiome_course_data), a genome-scale metabolic model of an organism or community that the file does not name: 6 reactions and 4 genes.
The model file names no subsystems; reactions are grouped by the subsystem or pathway that their identifiers have in BiGG, VMH, KEGG or MetaCyc, so a group may be only a fragment of its pathway.

1. HMEDS
   2-C-methyl-D-erythritol 2,4-cyclodiphosphate + 2 Reduced ferredoxin => 2 Oxidized ferredoxin + H2O + Hmbpp c  (cytosol)
   Genes: k141_575_41

2. HMEDR
   2 H+ + Hmbpp c + Nicotinamide adenine dinucleotide - reduced => H2O + Isopentenyl diphosphate + Nicotinamide adenine dinucleotide  (cytosol)
   Genes: k141_345_158

3. Decaprenyl synthase, EC 2.5.1.91
   Farnesyl diphosphate + 7 Isopentenyl diphosphate => All trans Decaprenyl diphosphate + 7 Diphosphate  (cytosol)
   Genes: k141_345_27 or k141_602_86
   Rhea 27802, 27803; KEGG R09249; MetaNetX MNXR97778

4. Undecaprenyl-diphosphate synthase
   All trans Decaprenyl diphosphate + Isopentenyl diphosphate + H+ => Diphosphate + Undecaprenyl diphosphate  (cytosol)
   Genes: k141_345_27
   MetaNetX MNXR105052

5. IPDPUDCT
   Geranylgeranyl diphosphate + 7 Isopentenyl diphosphate + H+ => 7 Diphosphate + Undecaprenyl diphosphate  (cytosol)
   Genes: k141_345_27

6. 2C-methyl-D-erythritol 2,4 cyclodiphosphate dehydratase
   2-C-methyl-D-erythritol 2,4-cyclodiphosphate + H+ => 1-hydroxy-2-methyl-2-(E)-butenyl 4-diphosphate + H2O  (cytosol)
   Genes: k141_575_41
   MetaNetX MNXR101447

Subsystem: Polyprenyl Metabolism